1262907.0 (lanl/friendlyNets), a genome-scale metabolic model of Mycoplasma sp. CAG:877: subsystems with one or two reactions
The model file names no subsystems; reactions are grouped by the subsystem or pathway that their identifiers have in BiGG, VMH, KEGG or MetaCyc, so a group may be only a fragment of its pathway.

Benzoate degradation
1. (S)-3-Hydroxybutanoyl-CoA:NADP+ oxidoreductase (rxn01452_c0), EC 1.1.1.157
   NADP + (S)-3-Hydroxybutyryl-CoA <-> NADPH + H+ + Acetoacetyl-CoA  (cytosol)
   Genes: CCY79973.1

Starch and sucrose metabolism
1. Maltodextrin glucosidase (maltotriose) (rxn05746_c0), EC 2.4.1.8, 3.2.1.20
   Amylotriose + H2O <-> D-Glucose + Maltose  (cytosol)
   Genes: CCY79584.1
2. maltose glucohydrolase (rxn00022_c0), EC 3.2.1.20
   H2O + Maltose -> 2 D-Glucose  (cytosol)
   Genes: CCY79584.1

(aminomethyl)phosphonate degradation
1. diphosphate phosphohydrolase (rxn00001_c0), EC 3.6.1.1
   H2O + PPi -> 2 Phosphate + H+  (cytosol)
   Genes: CCY79915.1 or CCY79157.1

Taurine and hypotaurine metabolism
1. ATP:acetate phosphotransferase (rxn00225_c0), EC 2.7.2.1, 2.7.2.15
   Acetate + ATP <-> Acetylphosphate + ADP  (cytosol)
   Genes: CCY79859.1 or CCY78912.1
2. acetyl-CoA:phosphate acetyltransferase (rxn00173_c0), EC 2.3.1.8
   Phosphate + Acetyl-CoA <-> CoA + Acetylphosphate  (cytosol)
   Genes: CCY78872.1

Fatty Acid Degradation
1. (S)-3-Hydroxybutanoyl-CoA:NAD+ oxidoreductase (rxn01451_c0), EC 1.1.1.211, 1.1.1.35
   NAD + (S)-3-Hydroxybutyryl-CoA <-> NADH + H+ + Acetoacetyl-CoA  (cytosol)
   Genes: CCY79973.1
2. Acetyl-CoA:acetyl-CoA C-acetyltransferase (rxn00178_c0), EC 2.3.1.9
   2 Acetyl-CoA -> CoA + Acetoacetyl-CoA  (cytosol)

Histidine metabolism
1. L-Histidinol-phosphate phosphohydrolase (rxn02160_c0), EC 3.1.3.15
   L-histidinol-phosphate + H2O -> L-Histidinol + Phosphate  (cytosol)
   Genes: CCY80135.1

Phenylalanine metabolism
1. acetaldehyde:NAD+ oxidoreductase (CoA-acetylating) (rxn00171_c0), EC 1.2.1.10
   Acetaldehyde + NAD + CoA <-> NADH + Acetyl-CoA + H+  (cytosol)
   Genes: CCY79861.1
2. (S)-3-hydroxyacyl-CoA:NAD+ oxidoreductase (rxn04750_c0), EC 1.1.1.157, 1.1.1.35
   (3S)-3-Hydroxyadipyl-CoA + NAD + 4 H+ <-> 3-Oxoadipyl-CoA + NADH  (cytosol)
   Genes: CCY79973.1

Valine, leucine and isoleucine degradation
1. (2S,3S)-3-hydroxy-2-methylbutanoyl-CoA:NAD+ oxidoreductase (rxn02933_c0), EC 1.1.1.178, 1.1.1.35
   2-methyl-3-hydroxy-butyryl-CoA + NAD <-> 2-Methylacetoacetyl-CoA + NADH + H+  (cytosol)
   Genes: CCY79973.1
2. L-Valine:2-oxoglutarate aminotransferase (rxn00903_c0), EC 2.6.1.42, 2.6.1.6
   L-Glutamate + 3-Methyl-2-oxobutanoate -> 2-Oxoglutarate + L-Valine  (cytosol)

Methane metabolism
1. D-fructose-1,6-bisphosphate D-glyceraldehyde-3-phosphate-lyase (glycerone-phosphate-forming) (rxn00786_c0), EC 4.1.2.13
   D-fructose-1,6-bisphosphate <-> Glycerone-phosphate + Glyceraldehyde3-phosphate  (cytosol)
   Genes: CCY78883.1
2. S-(hydroxymethyl)glutathione synthase (rxn04791_c0), EC 4.4.1.22
   Formaldehyde + GSH <-> S-(Hydroxymethyl)glutathione  (cytosol)

Galactose metabolism
1. UDPglucose 4-epimerase (rxn00214_c0), EC 5.1.3.2
   UDP-glucose <-> UDP-galactose  (cytosol)
   Genes: CCY79704.1

Aminoacyl-tRNA biosynthesis
1. L-Proline:tRNA(Pro) ligase (AMP-forming) (rxn06445_c0), EC 6.1.1.15
   tRNA(Pro) + ATP + L-Proline -> L-Prolyl-tRNA(Pro) + PPi + AMP + 2 H+  (cytosol)
   Genes: CCY79616.1

rubber biosynthesis
1. Farnesyl diphosphate:Isopentenyl diphosphate farnesyl cistransferase (rxn03843_c0), EC 2.5.1.-
   Isopentenyldiphosphate + Farnesyldiphosphate -> trans,trans,cis-Geranylgeranyl diphosphate + PPi + H+  (cytosol)
   Genes: CCY79203.1

Fructose and mannose metabolism
1. D-Fructose 1-phosphate D-glyceraldehyde-3-phosphate-lyase (rxn01870_c0), EC 4.1.2.13
   D-fructose-1-phosphate <-> D-Glyceraldehyde + Glycerone-phosphate  (cytosol)
   Genes: CCY78883.1
2. D-Mannose 6-phosphate 1,6-phosphomutase (rxn01329_c0), EC 5.4.2.8
   D-mannose-6-phosphate <-> D-Mannose1-phosphate  (cytosol)
   Genes: CCY79921.1

Glutathione metabolism
1. glutathione gamma-glutamylaminopeptidase (rxn00350_c0), EC 2.3.2.2, 3.4.19.13
   H2O + GSH -> L-Glutamate + Cys-Gly  (cytosol)
2. L-cysteinylglycine dipeptidase (rxn00650_c0), EC 3.4.11.1, 3.4.11.2, 3.4.11.23
   Cys-Gly + H2O <-> Glycine + L-Cysteine  (cytosol)
   Genes: CCY78995.1

D-Alanine metabolism
1. alanine racemase (rxn00283_c0), EC 5.1.1.1
   L-Alanine <-> D-Alanine  (cytosol)
   Genes: CCY80063.1
2. D-AlanineD-Alanine ligase (ADP-forming) (rxn00851_c0), EC 6.3.2.4
   ATP + 2 D-Alanine -> ADP + Phosphate + H+ + Ala-Ala  (cytosol)
   Genes: CCY79681.1

Fatty acid biosynthesis
1. Palmitate:CoA ligase (AMP-forming) (rxn00947_c0), EC 6.2.1.3
   Palmitate + ATP + CoA -> Palmitoyl-CoA + PPi + AMP + H+  (cytosol)
   Genes: CCY79291.1

Butanoate metabolism
1. Acetoacetate:CoA ligase (AMP-forming) (rxn00988_c0), EC 6.2.1.16
   Acetoacetate + ATP + CoA -> PPi + AMP + H+ + Acetoacetyl-CoA  (cytosol)
   Genes: CCY79291.1

Pyruvate metabolism
1. ATP:pyruvate,phosphate phosphotransferase (rxn00151_c0), EC 2.7.9.1
   ATP + Phosphate + Pyruvate -> Phosphoenolpyruvate + PPi + AMP + 2 H+  (cytosol)
   Genes: CCY79953.1
2. (R)-S-Lactoylglutathione hydrolase (rxn01274_c0), EC 3.1.2.6
   (R)-S-Lactoylglutathione + H2O -> GSH + D-Lactate + H+  (cytosol)
   Genes: CCY80024.1

enterobacterial common antigen biosynthesis
1. UDP-N-acetyl-D-glucosamine:undecaprenyl-phosphate N-acetyl-D-glucosamine phosphotransferase (rxn08040_c0), EC 2.7.8.33
   UDP-N-acetylglucosamine + Undecaprenylphosphate <-> Undecaprenyl diphospho N-acetyl-glucosamine + UMP  (cytosol)
   Genes: CCY78890.1

Fatty acid elongation
1. (S)-Hydroxyhexanoyl-CoA:NAD+ oxidoreductase (rxn03249_c0), EC 1.1.1.211, 1.1.1.35
   (S)-Hydroxyhexanoyl-CoA + NAD <-> 3-Oxohexanoyl-CoA + NADH + H+  (cytosol)
   Genes: CCY79973.1

long-chain fatty acid activation
1. acyl-coenzyme A ligase (rxn09449_c0), EC 6.2.1.3
   ocdca + ATP + CoA -> strcoa + PPi + AMP + H+  (cytosol)
   Genes: CCY79291.1
2. acyl-coenzyme A ligase (rxn05736_c0), EC 6.2.1.3
   Myristic acid + ATP + CoA -> Myristoyl-CoA + PPi + AMP + H+  (cytosol)
   Genes: CCY79291.1

Glycerolipid metabolism
1. Glycerol:NAD+ oxidoreductase (rxn00763_c0), EC 1.1.1.-, 1.1.1.1, 1.1.1.21
   Glycerol + NAD <-> NADH + H+ + D-Glyceraldehyde  (cytosol)
   Genes: CCY79861.1
2. D-Glyceraldehyde:NAD+ oxidoreductase (rxn01286_c0), EC 1.2.1.3
   H2O + NAD + D-Glyceraldehyde -> NADH + 2 H+ + Glycerate  (cytosol)

Lysine degradation
1. 6-Amino-2-oxohexanoate cyclation (rxn02916_c0)
   2-Oxo-6-aminocaproate -> delta1-Piperideine-2-carboxylate + H2O + H+  (cytosol)

Valine, leucine and isoleucine biosynthesis
1. 2-Oxo-4-methyl-3-carboxypentanoate decarboxylation (rxn01208_c0)
   2-isopropyl-3-oxosuccinate + H+ -> 4MOP + CO2  (cytosol)

Tryptophan metabolism
1. rxn02989 (rxn02989_c0)
   2-Amino-3-carboxymuconate semialdehyde -> Quinolinate + H2O  (cytosol)

L-lysine degradation VII
1. RXN-8243 (rxn24718_c0)
   H2O2 + 2-Oxo-6-aminocaproate -> 5-Aminopentanoate + H2O + CO2  (cytosol)

poly(ribitol phosphate) wall teichoic acid biosynthesis I (B. subtilis)
1. UDP-N-acetyl-D-mannosamine:N-acetyl-beta-D-glucosaminyldiphosphoundecaprenol beta-1,4-N-acetylmannosaminyltransferase (rxn03852_c0), EC 2.4.1.187
   UDP-N-acetyl-D-mannosamine + Undecaprenyl diphospho N-acetyl-glucosamine -> N-Acetyl-beta-D-mannosaminyl-1,4-N-acetyl-D- glucosaminyldiphosphoundecaprenol + UDP  (cytosol)

Ascorbate and aldarate metabolism
1. 5-Dehydro-4-deoxy-D-glucarate tartronate-semialdehyde-lyase (rxn01990_c0), EC 4.1.2.20
   Pyruvate + Tartronate semialdehyde -> 5-Dehydro-4-deoxy-D-glucarate  (cytosol)
2. 5-Dehydro-4-deoxy-D-glucarate hydro-lyase (decarboxylating) (rxn01634_c0), EC 4.2.1.41
   5-Dehydro-4-deoxy-D-glucarate + H+ -> 2,5-Dioxopentanoate + H2O + CO2  (cytosol)

glycine betaine biosynthesis IV (from glycine)
1. S-adenosyl-L-methionine:N,N-dimethylglycine N-methyltransferase (rxn05011_c0), EC 2.1.1.-, 2.1.1.157, 2.1.1.161
   BET + S-Adenosyl-homocysteine + H+ -> S-Adenosyl-L-methionine + Dimethylglycine  (cytosol)
2. S-adenosyl-L-methionine:sarcosine N-methyltransferase (rxn05010_c0), EC 2.1.1.-, 2.1.1.156, 2.1.1.157
   Dimethylglycine + S-Adenosyl-homocysteine + H+ -> Sarcosine + S-Adenosyl-L-methionine  (cytosol)

Glyoxylate and dicarboxylate metabolism
1. (R)-Glycerate:NADP+ oxidoreductase (rxn01281_c0), EC 1.1.1.60
   Glycerate + NADP -> Tartronate semialdehyde + NADPH + H+  (cytosol)

Biotin metabolism
1. S-Adenosyl-L-methionine:8-amino-7-oxononanoate aminotransferase (rxn02312_c0), EC 2.6.1.62
   8-Amino-7-oxononanoate + S-Adenosyl-L-methionine -> 7-8-Diaminononanoate + S-Adenosyl-4-methylthio-2-oxobutanoate  (cytosol)
2. 7,8-Diaminononanoate:carbon-dioxide cyclo-ligase (rxn02277_c0), EC 6.3.3.3
   ATP + CO2 + 7-8-Diaminononanoate -> ADP + Phosphate + 3 H+ + Dethiobiotin  (cytosol)

Riboflavin metabolism
1. FAD nucleotidohydrolase (rxn00121_c0), EC 3.6.1.18, 3.6.1.9
   AMP + FMN + 2 H+ -> H2O + FAD  (cytosol)

Thiamine metabolism
1. ATP:thiamin-phosphate phosphotransferase (rxn00438_c0), EC 2.7.4.16
   ATP + H+ + Thiamine phosphate -> ADP + TPP  (cytosol)

pyridoxal 5'-phosphate biosynthesis II
1. pyridoxal 5'-phosphate synthase (glutamine hydrolyzing) (rxn21635_c0), EC 4.3.3.6
   L-Glutamine + ribose-5-phosphate + Glyceraldehyde3-phosphate -> 3 H2O + Phosphate + Pyridoxal phosphate + L-Glutamate + H+  (cytosol)

superpathway of pentose and pentitol degradation
1. RXN-8775 (rxn37372_c0), EC 1.2.1.26
   H2O + NAD + 2,5-Dioxopentanoate -> NADH + 2-Oxoglutarate + 2 H+  (cytosol)

dissimilatory sulfate reduction II (to thiosulfate)
1. rxn46249_c0
   2 an oxidized electron carrier + 3 H2O + H2S2O3 -> 2 A(H2) + 3 H+ + 2 Sulfite  (cytosol)
2. R186-RXN (rxn20677_c0)
   Sulfite + Trithionate + A(H2) -> H2S2O3 + an oxidized electron carrier  (cytosol)

L-methionine biosynthesis I
1. rxn41492_c0
   Dehydroalanine -> 2-iminiopropanoate  (cytosol)
2. rxn44493_c0
   H2O + 2-iminiopropanoate -> NH3 + Pyruvate  (cytosol)

L-cysteine degradation II
1. rxn47875_c0
   L-Cysteine -> H+ + H2S + Dehydroalanine  (cytosol)

sulfide oxidation III (persulfide dioxygenase)
1. S-sulfanylglutathione:oxygen oxidoreductase (rxn41399_c0)
   S-Sulfanylglutathione + O2 -> (2S)-2-azaniumyl-5-{[(2R)-1-[(carboxylatomethyl)amino]-1-oxo-3-(sulfinatosulfanyl)propan-2-yl]amino}-5-oxopentanoate + H+  (cytosol)
2. rxn41401_c0
   H2O + (2S)-2-azaniumyl-5-{[(2R)-1-[(carboxylatomethyl)amino]-1-oxo-3-(sulfinatosulfanyl)propan-2-yl]amino}-5-oxopentanoate -> GSH + Sulfite  (cytosol)

sulfur oxidation II (Fe+3-dependent)
1. R08677 (rxn15776_c0), EC 1.13.11.18
   GSH + S -> S-Sulfanylglutathione  (cytosol)

2-aminoethylphosphonate degradation III
1. (2-aminoethyl)phosphonate,2-oxoglutarate:oxygen oxidoreductase (1-hydroxylating) (rxn40458_c0), EC 1.14.11.46
   O2 + 2-Oxoglutarate + Ciliatine -> 1-Hydroxy-2-aminoethylphosphonate + CO2 + Succinate  (cytosol)
2. 2-amino-1-hydroxyethylphosphonate:oxygen 1-oxidoreductase (glycine-forming) (rxn40456_c0), EC 1.13.11.78
   O2 + 1-Hydroxy-2-aminoethylphosphonate -> Phosphate + Glycine + 2 H+  (cytosol)